One subsystem of Pseudomonas putida KT2440 merged with RP_model_1_4 (brsynth/rptools), a genome-scale metabolic model of Pseudomonas putida KT2440: 29 reactions and 13 genes.

1. R28766662, EC 2.7.4.3
   AMP + ATP <-> 2 ADP  (cytoplasm)
   Genes: KAD_PSEPK

2. R40B289AD, EC 3.1.3.5
   H2O + XMP -> xanthosine + phosphate  (periplasmic space)
   Genes: Q88N04_PSEPK

3. R432859D4, EC 3.1.3.5
   GMP + H2O -> guanosine + phosphate  (periplasmic space)
   Genes: Q88N04_PSEPK

4. R4F682028, EC 3.1.3.5, 3.1.3.99
   IMP + H2O -> inosine + phosphate  (periplasmic space)
   Genes: Q88N04_PSEPK

5. R7E2E7140, EC 3.1.3.5
   AMP + H2O -> adenosine + phosphate  (periplasmic space)
   Genes: Q88N04_PSEPK

6. R815BFA1D, EC 2.7.4.12, 2.7.4.13, 2.7.4.8
   ATP + dGMP <-> dGDP + ADP  (cytoplasm)
   Genes: KGUA_PSEPK

7. R85F605B7, EC 3.1.3.5, 3.1.3.89
   H2O + dAMP -> 2'-deoxyadenosine + phosphate  (periplasmic space)
   Genes: Q88N04_PSEPK

8. R896353BD, EC 4.3.2.2
   AMP + fumarate <-> N(6)-(1,2-dicarboxylatoethyl)-AMP(4-)  (cytoplasm)
   Genes: Q88FR7_PSEPK

9. R96A43781, EC 3.1.3.5, 3.1.3.89
   H2O + dGMP -> 2'-deoxyguanosine + phosphate  (cytoplasm)
   Genes: SURE_PSEPK

10. RC16F2CB0, EC 3.1.3.5
   AMP + H2O -> adenosine + phosphate  (cytoplasm)
   Genes: SURE_PSEPK

11. R973F82C0, EC 3.5.4.4
   H(+) + H2O + adenosine -> NH4(+) + inosine  (cytoplasm)
   Genes: ADE_PSEPK

12. RF9CBCBAA, EC 3.2.2.1, 3.2.2.2, 3.2.2.8
   H2O + inosine -> hypoxanthine + D-ribose  (cytoplasm)
   Genes: Q88K32_PSEPK

13. R5714A26, EC 2.4.2.8
   hypoxanthine + 5-phospho-alpha-D-ribose 1-diphosphate -> diphosphate + IMP  (cytoplasm)
   Genes: Q88PV1_PSEPK

14. R66288949, EC 1.1.1.205
   IMP + H2O + NAD(+) -> H(+) + NADH + XMP  (cytoplasm)
   Genes: Q88P22_PSEPK

15. RE502D1FD, EC 3.1.3.5
   H2O + XMP -> xanthosine + phosphate  (cytoplasm)
   Genes: SURE_PSEPK

16. R86A29F14, EC 3.2.2.1
   H2O + xanthosine -> xanthine + D-ribose  (cytoplasm)
   Genes: Q88K32_PSEPK

17. R75E08CB8, EC 6.3.4.4
   IMP + L-aspartate + GTP -> 2 H(+) + GDP + N(6)-(1,2-dicarboxylatoethyl)-AMP(4-) + phosphate  (cytoplasm)
   Genes: PURA_PSEPK

18. R8796A875, EC 3.1.3.5, 3.1.3.99
   IMP + H2O -> inosine + phosphate  (cytoplasm)
   Genes: SURE_PSEPK

19. RC2D8CC50, EC 2.7.4.6
   ATP + GDP <-> GTP + ADP  (cytoplasm)
   Genes: NDK_PSEPK

20. RCB51EE07, EC 2.4.2.7, 2.4.2.8
   adenine + 5-phospho-alpha-D-ribose 1-diphosphate -> diphosphate + AMP  (cytoplasm)
   Genes: APT_PSEPK

21. RD1F58F26, EC 2.7.4.11, 2.7.4.13, 2.7.4.3
   dADP + ADP <-> ATP + dAMP  (cytoplasm)
   Genes: KAD_PSEPK

22. R797FEAF7, EC 3.1.3.5, 3.1.3.89
   H2O + dAMP -> 2'-deoxyadenosine + phosphate  (cytoplasm)
   Genes: SURE_PSEPK

23. R4BA51054, EC 3.5.4.4
   H(+) + H2O + 2'-deoxyadenosine -> NH4(+) + 2'-deoxyinosine  (cytoplasm)
   Genes: ADE_PSEPK

24. RF6B64CF0, EC 3.1.3.5, 3.1.3.89
   H2O + dGMP -> 2'-deoxyguanosine + phosphate  (periplasmic space)
   Genes: Q88N04_PSEPK

25. R36C11FB5, EC 2.4.2.22, 2.4.2.7, 2.4.2.8
   guanine + 5-phospho-alpha-D-ribose 1-diphosphate -> diphosphate + GMP  (cytoplasm)
   Genes: Q88PV1_PSEPK

26. R455A49C3, EC 2.7.4.8
   GMP + ATP <-> GDP + ADP  (cytoplasm)
   Genes: KGUA_PSEPK

27. RA22B3905, EC 3.1.3.5
   GMP + H2O -> guanosine + phosphate  (cytoplasm)
   Genes: SURE_PSEPK

28. R8927361F, EC 3.2.2.1, 3.2.2.8
   H2O + guanosine -> D-ribose + guanine  (cytoplasm)
   Genes: Q88K32_PSEPK

29. R77447400, EC 3.5.4.3
   H(+) + H2O + guanine -> NH4(+) + xanthine  (cytoplasm)
   Genes: Q88F18_PSEPK

Genes: KAD_PSEPK, Q88PV1_PSEPK, Q88N04_PSEPK, KGUA_PSEPK, ADE_PSEPK, Q88P22_PSEPK, PURA_PSEPK, Q88F18_PSEPK, SURE_PSEPK, Q88K32_PSEPK, Q88FR7_PSEPK, NDK_PSEPK, APT_PSEPK

Subsystem: seed:Purine conversions/GMP to Guanine